Propanoate metabolism in Bacillus cereus E33L
Subsystem of AGORA2 Bacillus cereus E33L, a genome-scale metabolic model of Bacillus cereus E33L, version 2.01. It holds 16 reactions and 40 genes.

- 2-Hydroxybutyrate + Nicotinamide adenine dinucleotide ⇌ 2-Oxobutanoate + proton + Nicotinamide adenine dinucleotide - reduced in the cytosol. 2-Hydroxybutyrate:NAD+ Oxidoreductase (EC 1.1.1.27), encoded by WP_000820657.1 or BF28_RS21445 or BF28_RS05840 or WP_000715326.1 or WP_000715339.1 or BF28_RS06465.
- 2-Oxobutanoate + Coenzyme A → Formate + Propanoyl-CoA in the cytosol. 2-Oxobutanoate formate lyase (EC 2.3.1.54), encoded by BF28_RS28515.
- Water + Oxaloacetate + Propanoyl-CoA → 2-methylcitrate(3-) + Coenzyme A + proton in the cytosol. 2-Methylcitrate Synthase (EC 2.3.3.5), encoded by BF28_RS19505 or BF28_RS25175.
- 2-methylcitrate(3-) → (Z)-but-2-ene-1,2,3-tricarboxylate + Water in the cytosol. 2-methylcitrate dehydratase (EC 4.2.1.79), encoded by WP_000598125.1 or BF28_RS19500.
- (Z)-but-2-ene-1,2,3-tricarboxylate + Water ⇌ (2S,3R)-3-hydroxybutane-1,2,3-tricarboxylate in the cytosol. 2-Methylisocitrate Dehydratase (EC 4.2.1.99), encoded by BF28_RS13250.
- (2S,3R)-3-hydroxybutane-1,2,3-tricarboxylate ⇌ Pyruvate + Succinate in the cytosol. methylisocitrate lyase (EC 4.1.3.30), encoded by BF28_RS19495.
- Malonyl-CoA + Pyruvate ⇌ Acetyl-CoA + Oxaloacetate in the cytosol. Malonyl CoA pyruvate carboxytransferase, encoded by WP_000018849.1 or BF28_RS11590.
- (S)-methylmalonyl-CoA(5-) + Pyruvate ⇌ Oxaloacetate + Propanoyl-CoA in the cytosol. S 2 Methyl 3 oxopropanoyl CoA pyruvate carboxyltransferase, encoded by WP_000018849.1 or BF28_RS11590.
- choloyl-CoA(4-) + Propanoyl-CoA ⇌ 3alpha,7alpha,12alpha-trihydroxy-24-oxo-5beta-cholestan-26-oyl-CoA(4-) + Coenzyme A in the cytosol. Propanoyl-CoA:acetyl-CoA C-acyltransferase, encoded by WP_001084176.1.
- hydrogenphosphate + Propanoyl-CoA → Coenzyme A + Propanoyl phosphate in the cytosol. Phosphate acetyltransferase (EC 2.3.1.8), encoded by BF28_RS03985 or WP_000067215.1.
- ADP + Propanoyl phosphate ⇌ ATP + Propionate in the cytosol. Propionate kinase (EC 2.7.2.1), encoded by BF28_RS07725 or WP_000034576.1.
- ATP + Coenzyme A + Propionate → ADP + hydrogenphosphate + Propanoyl-CoA in the cytosol. Acetate Coenzyme A Ligase (ADP-Forming) (EC 6.2.1.13), encoded by BF28_RS07565 and unknown gene.
- Acetoacetate + ATP + Coenzyme A → Acetoacetyl-CoA + AMP + Diphosphate in the cytosol. Acetoacetyl Coenzyme A:Acetate Coa-Transferase (EC 6.2.1.16), encoded by BF28_RS18575 and (BF28_RS25290 or BF28_RS26460 or BF28_RS08295 or WP_000414737.1 or BF28_RS16510 or WP_000980184.1 or WP_001055185.1 or BF28_RS13190 or BF28_RS14240 or WP_000282031.1 or BF28_RS21420).
- ATP + proton + Isobutyrate, 2-Methylpropanoate ⇌ 2-Methylpropanoyl phosphate + ADP in the cytosol. ATP:branched-chain-fatty-acid 1-phosphotransferase, encoded by WP_000692467.1 or WP_000448074.1.
- Homocitrate ⇌ Water + cis-Homoaconitate (iAF692) in the cytosol. 2-Hydroxybutane-1,2,4-tricarboxylate hydro-lyase, encoded by WP_000877696.1.
- Coenzyme A + 3-oxopropanoate + Nicotinamide adenine dinucleotide phosphate ⇌ proton + Malonyl-CoA + Nicotinamide adenine dinucleotide phosphate - reduced in the cytosol. 3-Oxopropanoate:NADP+ oxidoreductase (decarboxylating, CoA-acetylating), encoded by BF28_RS12035 or WP_001290625.1 or BF28_RS19120 or WP_000414848.1.